Model Exported from COBRA Toolbox (aitorres2/Analysis-of-Metabolic-Interactions-in-a-Synthetic-Consortium-Including-Butyrogenic-Gut-Microbes): extracellular exchange
Organism: Bifidobacterium animalis
186 reactions.

Boundary reactions, extracellular space, leaves the system: (R)-Propane-1,2-diol; 1,4-alpha-D-glucan; 1,5-Diaminopentane; 2,5-diketo-D-gluconate; Meso-2,6-Diaminoheptanedioate; N 2 methyl 3 5 dinitrophenyl 4 methyl 3 5 dinitroaniline; 2-Phosphoglycolate; N N bis 3 5 dinitrotolyl amine; 4-Aminobutanoate; 4-Amino-5-hydroxymethyl-2-methylpyrimidine; 4-Hydroxyphenylacetate; Trans 4 Hydroxy L proline; L-alanine-L-glutamate; Alpha L Arabinan; D-Arabitol; L Arabinitol; L Arabinitol; Acetaldehyde; N-Acetyl-D-mannosamine; R Acetoin; Ala L asp L; Ala L glu L; D-Alanine; AMP; N-Acetyl-D-glucosamine(anhydrous)N-Acetylmuramic acid; L-Arabinose; Arsenite; Arsenate; Benzoate; L-Carnosine; Cadmium; Cellobiose; Cys Gly; Choline; Chorismate; Chsterol c; Citrate; Carboxymycobactin T (R=8 carbon, final carbon is carboxyl group); Carbon monoxide; Coenzyme A; Decanoate (n-C10:0); Dextrin; Deoxyribose; DTMP; 1-deoxy-D-xylulose; Enterochelin; Ethanolamine; Iron(III) chelated carboxymycobactin T (R=8 carbon, final carbon is carboxyl group); Fe(III)dicitrate; Ferrypyoverdine P putida KT2440 specific; Fe-enterobactin; L-fuculose; Fumarate; Sn-Glycero-3-phosphocholine; Sn-Glycero-3-phosphoethanolamine; Glycerophosphoglycerol; Glycerophosphoserine; Beta D-Galactose; D-Galactose; Galactomannan(n=4 repeat units mannose, alpha-1,4 man); Galactomannan(n=6 repeat units mannose, alpha-1,4 man); D-Galacturonate; Glycolaldehyde; Glucomannan (n=4 repeat units, glc beta-1,4 man); Glucomannan (n=6 repeat units, glc beta-1,4 man); D-Glucuronate; Beta-1,3/1,4-glucan (Barley, n=4, Glc beta1->3,4 Glc); Beta-1,3/1,4-glucan (Barley, n=6, Glc beta1->3,4 Glc); Gly asn L; Gly asp L; Gly glu L; Gly pro L; Glycine betaine; Glycerol 2-phosphate; Glycerol 3-phosphate; Glycerol; Glycolate; 3-[(3aS,4S,5R,7aS)-5-hydroxy-7a-methyl-1-oxo-octahydro-1H-indene-4-carboxylate; L-Homoserine; Lactose; Laminaribiose; Maltose; Maltoheptaose; Maltohexaose; Maltotriose; Melibiose; Met L ala L; D-Methionine; L methionine R oxide; L Methionine S oxide; L-methionine-R-sulfoxide; L-Methionine Sulfoxide; (2R,4S)-2-methyl-2,3,3,4-tetrahydroxytetrahydrofuran; Nitrite; Nitrate; Nitric oxide; O2; Octadecenoate (n-C18:1); D-Ornithine; Ornithine; Phenylacetaldehyde; Phthiocerol dimycocerosate A (Mtb); Phenylethyl alcohol; Phenethylamine; Propanoyl phosphate; Putrescine; Pyoverdine P putida specific; Pyruvate; Raffinose; D-Ribose; Salmochelin-S4; Salmochelin-S4-Fe-III; Selenate; D-Serine; Shikimate; Selenite; Sulfite; Succinate; Sucrose; Taurine; Tetrathionate; Trimethylamine; 2 4 6 Trinitrotoluene; Trehalose; Thiosulfate; Tetracycline; Xylotriose; D-Xylose; Xylan (4 backbone units, 1 glcur side chain); Xylobiose.
Boundary reactions, extracellular space, both ways: 4-Aminobenzoate; L-Alanine; L-Arginine; L-Asparagine; L-Aspartate; Biotin; Calcium; Chloride; CO2; Co2+; Copper; L-Cysteine; Fe2+; Iron (Fe3+); Folate; L-Glutamine; L-Glutamate; Glycine; Reduced glutathione; Guanine; H2O; Hydrogen sulfide; H+; L-Histidine; Hypoxanthine; L-Isoleucine; Myo-Inositol; Potassium; L-Leucine; Lipoate; L-Lysine; L-Methionine; Magnesium; Manganese; Molybdate; Sodium; Nicotinate; Ammonium; Nickel; L-Phenylalanine; Protoheme C34H30FeN4O4; Phosphate; L-Proline; Riboflavin; L-Serine; Sulfate; Spermidine; Thiamin; L-Threonine; L-Tryptophan; L-Tyrosine; Uracil; L-Valine; Xanthine; Zinc.
Boundary reactions, extracellular space, enters the system: D-Glucose.